AGORA2 Escherichia coli 2860650: Methane metabolism
Organism: Escherichia coli 2860650
5 reactions and 8 genes.

1. 6-phospho-3-hexuloisomerase (6P3HXI), EC 5.3.1.27
   D-arabino-6-Phospho-hex-3-ulose ⇌ D-Fructose 6-phosphate  (cytosol)
   Genes: WP_001149592.1 or WP_001399606.1 or WP_001398962.1 or EC2860650_RS21545

2. alpha,beta-Dihydroxyethyl-TPP:formaldehyde glycolaldehydetransferase (FALDGAT)
   alpha,beta-Dihydroxyethyl-ThDP + formaldehyde ⇌ glycerone + H+ + Thiamine diphosphate  (cytosol)
   Genes: WP_000006806.1

3. D-Xylulose-5-phosphate:formaldehyde glycolaldehydetransferase (X5PGAT)
   formaldehyde + D-xylulose 5-phosphate(2-) ⇌ glycerone + Glyceraldehyde 3-phosphate  (cytosol)
   Genes: WP_000006806.1

4. formaldehyde dehydrogenase (FALDH2), EC 1.1.1, 1.1.1.284
   hydroxymethylglutathione + NAD+ ⇌ S-formylglutathionate(1-) + H+ + NADH  (cytosol)
   Genes: EC2860650_RS03610 or WP_000842102.1

5. S-(hydroxymethyl)glutathione:NADP+ oxidoreductase (SHMGTyOX), EC 1.1.1.284
   S-(hydroxymethyl)glutathione(1-) + NADP+ ⇌ S-formylglutathionate(1-) + H+ + NADPH  (cytosol)
   Genes: WP_000646142.1 or (EC2860650_RS03610 or WP_000842102.1)

Genes: WP_001149592.1, WP_001399606.1, WP_001398962.1, EC2860650_RS21545, WP_000006806.1, EC2860650_RS03610, WP_000842102.1, WP_000646142.1